One subsystem of Psychrobacter_cryohalolentis_S24_bc20_testmultiplegenomes (TheMEMOLab/SalmonMicrobialGenomeAtlas_SMGA), a genome-scale metabolic model of Psychrobacter cryohalolentis: 13 reactions and 15 genes.

1. 3-deoxy-D-arabino-heptulosonate 7-phosphate synthetase, EC 2.5.1.54
   D-Erythrose 4-phosphate + H2O + Phosphoenolpyruvate => 2-Dehydro-3-deoxy-D-arabino-heptonate 7-phosphate + phosphate  (cytosol)
   Genes: Psychrobacter_cryohalolentis_S24_bc20__testmultiplegenomes.RAST.CDS.1638

2. 3-dehydroquinate synthase, EC 4.2.3.4
   2-Dehydro-3-deoxy-D-arabino-heptonate 7-phosphate => 3-Dehydroquinate + phosphate  (cytosol)
   Genes: Psychrobacter_cryohalolentis_S24_bc20__testmultiplegenomes.RAST.CDS.2348

3. 3-dehydroquinate dehydratase, irreversible, EC 4.2.1.10
   3-Dehydroquinate => 3-Dehydroshikimate + H2O  (cytosol)
   Genes: Psychrobacter_cryohalolentis_S24_bc20__testmultiplegenomes.RAST.CDS.1603

4. shikimate dehydrogenase, EC 1.1.1.25, 1.1.1.282
   3-Dehydroshikimate + H+ + NADPH <=> NADP+ + Shikimate  (cytosol)
   Genes: Psychrobacter_cryohalolentis_S24_bc20__testmultiplegenomes.RAST.CDS.156

5. shikimate kinase, EC 2.7.1.71
   ATP + Shikimate => ADP + H+ + Shikimate 5-phosphate  (cytosol)
   Genes: Psychrobacter_cryohalolentis_S24_bc20__testmultiplegenomes.RAST.CDS.2349

6. 3-phosphoshikimate 1-carboxyvinyltransferase, EC 2.5.1.19
   Phosphoenolpyruvate + Shikimate 5-phosphate <=> 5-O-(1-Carboxyvinyl)-3-phosphoshikimate + phosphate  (cytosol)
   Genes: Psychrobacter_cryohalolentis_S24_bc20__testmultiplegenomes.RAST.CDS.1338 or Psychrobacter_cryohalolentis_S24_bc20__testmultiplegenomes.RAST.CDS.1338

7. chorismate synthase, EC 4.2.3.5
   5-O-(1-Carboxyvinyl)-3-phosphoshikimate => chorismate + phosphate  (cytosol)
   Genes: Psychrobacter_cryohalolentis_S24_bc20__testmultiplegenomes.RAST.CDS.1775

8. chorismate mutase, EC 5.4.99.5
   chorismate => Prephenate  (cytosol)
   Genes: Psychrobacter_cryohalolentis_S24_bc20__testmultiplegenomes.RAST.CDS.1336 or Psychrobacter_cryohalolentis_S24_bc20__testmultiplegenomes.RAST.CDS.1336

9. prephenate dehydratase, EC 4.2.1.51, 4.2.1.91
   H+ + Prephenate => CO2 + H2O + keto-phenylpyruvate  (cytosol)
   Genes: Psychrobacter_cryohalolentis_S24_bc20__testmultiplegenomes.RAST.CDS.1336 or Psychrobacter_cryohalolentis_S24_bc20__testmultiplegenomes.RAST.CDS.1336

10. Phenylalanine Transaminase, EC 2.6.1.1, 2.6.1.5, 2.6.1.57
   2-Oxoglutarate + L-phenylalanine <=> L-glutamate + keto-phenylpyruvate  (cytosol)
   Genes: Psychrobacter_cryohalolentis_S24_bc20__testmultiplegenomes.RAST.CDS.1700 or Psychrobacter_cryohalolentis_S24_bc20__testmultiplegenomes.RAST.CDS.809 or (Psychrobacter_cryohalolentis_S24_bc20__testmultiplegenomes.RAST.CDS.2372 and Psychrobacter_cryohalolentis_S24_bc20__testmultiplegenomes.RAST.CDS.1337) or Psychrobacter_cryohalolentis_S24_bc20__testmultiplegenomes.RAST.CDS.1230

11. Phenylpyruvate:Oxygen Oxidoreductase (Hydroxylating, Decarboxylating), EC 1.13.11.27
   O2 + keto-phenylpyruvate => 2-Hydroxyphenylacetate + CO2  (cytosol)
   Genes: Psychrobacter_cryohalolentis_S24_bc20__testmultiplegenomes.RAST.CDS.1698

12. L-Phenylalanine,tetrahydrobiopterin:oxygen oxidoreductase
   O2 + L-phenylalanine + 5,6,7,8-tetrahydrobiopterin => 6,7-dihydrobiopterin + H2O + L-tyrosine  (cytosol)
   Genes: Psychrobacter_cryohalolentis_S24_bc20__testmultiplegenomes.RAST.CDS.1697

13. L-Phenylalanine, Tetrahydrobiopterin:Oxygen Oxidoreductase (4-Hydroxylating)
   O2 + L-phenylalanine + 5,6,7,8-tetrahydrobiopterin => 4a-hydroxytetrahydrobiopterin + L-tyrosine  (cytosol)
   Genes: Psychrobacter_cryohalolentis_S24_bc20__testmultiplegenomes.RAST.CDS.1697

Genes: Psychrobacter_cryohalolentis_S24_bc20__testmultiplegenomes.RAST.CDS.1336, Psychrobacter_cryohalolentis_S24_bc20__testmultiplegenomes.RAST.CDS.1775, Psychrobacter_cryohalolentis_S24_bc20__testmultiplegenomes.RAST.CDS.1638, Psychrobacter_cryohalolentis_S24_bc20__testmultiplegenomes.RAST.CDS.2348, Psychrobacter_cryohalolentis_S24_bc20__testmultiplegenomes.RAST.CDS.1603, Psychrobacter_cryohalolentis_S24_bc20__testmultiplegenomes.RAST.CDS.1697, Psychrobacter_cryohalolentis_S24_bc20__testmultiplegenomes.RAST.CDS.1700, Psychrobacter_cryohalolentis_S24_bc20__testmultiplegenomes.RAST.CDS.809, Psychrobacter_cryohalolentis_S24_bc20__testmultiplegenomes.RAST.CDS.2372, Psychrobacter_cryohalolentis_S24_bc20__testmultiplegenomes.RAST.CDS.1337, Psychrobacter_cryohalolentis_S24_bc20__testmultiplegenomes.RAST.CDS.1230, Psychrobacter_cryohalolentis_S24_bc20__testmultiplegenomes.RAST.CDS.1698, Psychrobacter_cryohalolentis_S24_bc20__testmultiplegenomes.RAST.CDS.1338, Psychrobacter_cryohalolentis_S24_bc20__testmultiplegenomes.RAST.CDS.156, Psychrobacter_cryohalolentis_S24_bc20__testmultiplegenomes.RAST.CDS.2349

Subsystem: Phenylalanine metabolism